Path2Models BMID000000140539: Glycosaminoglycan degradation
Organism: Weissella koreensis (strain KACC 15510)
2 reactions and 1 gene.
The model assigns no subsystems; reactions are grouped by the KEGG pathway of their KEGG reaction, so a group may be only a fragment of its pathway. Arrows are two-way because the pipeline did not curate directions.

reaction | equation | compartment | EC | gene rule | PMID
MNXR17571_i: R07809_c | H2O + MNXM9280 <-> N-acetyl-D-galactosamine + MNXM9325 | intracellular | 3.2.1.52 | WKK_RS01850 [WKK_01885] | -
MNXR17572_i: R07810_c | H2O + MNXM7904 <-> N-acetyl-D-galactosamine + MNXM9325 | intracellular | 3.2.1.52 | WKK_RS01850 [WKK_01885] | -